One subsystem of 1352.14893 (emmamglass/ProbioticsAndWomensHealth), a genome-scale metabolic model of an organism or community that the file does not name: 6 reactions and 5 genes.
The model file names no subsystems; reactions are grouped by the subsystem or pathway that their identifiers have in BiGG, VMH, KEGG or MetaCyc, so a group may be only a fragment of its pathway.
Identifiers like bur:Bcep18194_B2855 are KEGG genes, often of other species, which seem to stand in for this genome's matching genes.

1. PYRIDOXINE-4-DEHYDROGENASE-RXN, EC 1.1.1.65
   Pyridoxol + NADP <=> Pyridoxal + NADPH + H+  (cytosol)
   Genes: bur:Bcep18194_B2855 or rru:Rru_A1059 or mrub:DEO27_013860

2. Rxnbwi-11.D, EC 2.7.1.35
   ATP + Pyridoxal <=> Pyridoxal phosphate + ADP + H+  (cytosol)
   Genes: efc:EFAU004_00919

3. 2.7.1.35 (Plastidal), EC 2.7.1.-
   ATP + Pyridoxol <=> Pyridoxine phosphate + ADP + H+  (cytosol)
   Genes: efc:EFAU004_00919

4. 2.7.1.35 (Plastidal)
   PM + ATP <=> Pyridoxamine phosphate + ADP + H+  (cytosol)
   Genes: efc:EFAU004_00919

5. NAD-dependent threonine 4-phosphate dehydrogenase, EC 1.1.1.262
   4-(Phosphonooxy)-threonine + NAD <=> 2-Amino-3-oxo-4-phosphonooxybutyrate + NADH + H+  (cytosol)
   Genes: rhj:HZY79_12550

6. rxn05116
   H+ + 2-Amino-3-oxo-4-phosphonooxybutyrate => 3-Amino-2-oxopropyl phosphate + CO2  (cytosol)
   Genes: rhj:HZY79_12550

Genes: bur:Bcep18194_B2855, rru:Rru_A1059, mrub:DEO27_013860, efc:EFAU004_00919, rhj:HZY79_12550

Subsystem: Vitamin B6 metabolism